O-glycan degradation in Bacteroides vulgatus ERR2221259
Subsystem of AGORA2 Bacteroides vulgatus ERR2221259, a genome-scale metabolic model of Bacteroides vulgatus ERR2221259, version 2.01. It holds 15 reactions.

1. Beta-galactosidase, mucin-type O-glycans, extracellular, periplasmatic (GALASE_OGLYCAN1epp)
   F1alpha + Water -> Core 6 + D-Galactose  (periplasm)

2. N-acetylglucosaminidase, mucin-type O-glycans, extracellular, periplasmatic (GLCNACASE_OGLYCAN1epp)
   Core 6 + Water -> Tn antigen + N-acetyl-D-glucosamine  (periplasm)

3. N-acetylgalactosaminidase, mucin-type O-glycans, extracellular, periplasmatic (GALNACASE_OGLYCAN1epp)
   Tn antigen + Water -> protein-linked serine or threonine residue (O-glycosylation site) + N-acetyl-D-galactosamine  (periplasm)

4. Beta-galactosidase, mucin-type O-glycans, extracellular, periplasmatic (GALASE_OGLYCAN3epp)
   Core 8 + Water -> Tn antigen + D-Galactose  (periplasm)

5. N-acetylgalactosaminidase, mucin-type O-glycans, extracellular, periplasmatic (GALNACASE_OGLYCAN2epp)
   Core 5 + Water -> Tn antigen + N-acetyl-D-galactosamine  (periplasm)

6. N-acetylgalactosaminidase, mucin-type O-glycans, extracellular, periplasmatic (GALNACASE_OGLYCAN3epp)
   Core 7 + Water -> Tn antigen + N-acetyl-D-galactosamine  (periplasm)

7. N-acetylglucosaminidase, mucin-type O-glycans, extracellular, periplasmatic (GLCNACASE_OGLYCAN2epp)
   GlcNAc-alpha-1,4-Core 2 + Water -> N-acetyl-D-glucosamine + Core 2  (periplasm)

8. N-acetylglucosaminidase, mucin-type O-glycans, extracellular, periplasmatic (GLCNACASE_OGLYCAN3epp)
   Core 2 + Water -> T antigen (core 1) + N-acetyl-D-glucosamine  (periplasm)

9. Beta-galactosidase, mucin-type O-glycans, extracellular, periplasmatic (GALASE_OGLYCAN2epp)
   T antigen (core 1) + Water -> Tn antigen + D-Galactose  (periplasm)

10. N-acetylglucosaminidase, mucin-type O-glycans, extracellular, periplasmatic (GLCNACASE_OGLYCAN4epp)
   GlcNAc-alpha-1,4-Core 1 + Water -> T antigen (core 1) + N-acetyl-D-glucosamine  (periplasm)

11. N-acetylglucosaminidase, mucin-type O-glycans, extracellular, periplasmatic (GLCNACASE_OGLYCAN5epp)
   Core 4 + Water -> N-acetyl-D-glucosamine + Core 3  (periplasm)

12. N-acetylglucosaminidase, mucin-type O-glycans, extracellular, periplasmatic (GLCNACASE_OGLYCAN6epp)
   Core 3 + Water -> Tn antigen + N-acetyl-D-glucosamine  (periplasm)

13. Sialidase, mucin-type O-glycans, extracellular, periplasmatic (SIAASE_OGLYCAN1epp)
   Water + sialyl-Tn antigen -> Tn antigen + N-acetylneuraminate  (periplasm)

14. Sialidase, mucin-type O-glycans, extracellular, periplasmatic (SIAASE_OGLYCAN2epp)
   disialyl-T antigen + Water -> N-acetylneuraminate + sialyl-T antigen  (periplasm)

15. Sialidase, mucin-type O-glycans, extracellular, periplasmatic (SIAASE_OGLYCAN3epp)
   Water + sialyl-T antigen -> T antigen (core 1) + N-acetylneuraminate  (periplasm)